One subsystem of Path2Models BMID000000142412, a genome-scale metabolic model of Singulisphaera acidiphila (strain ATCC BAA-1392 / DSM 18658 / VKM B-2454 / MOB10): 14 reactions and 4 genes.
The model assigns no subsystems; reactions are grouped by the KEGG pathway of their KEGG reaction, so a group may be only a fragment of its pathway. Arrows are two-way because the pipeline did not curate directions.

1. butanoyl-CoA:acetyl-CoA C-butanoyltransferase, EC 2.3.1.155, 2.3.1.16, 2.3.1.9
   CoA + 3-oxohexanoyl-CoA <=> acetyl-CoA(4-) + butanoyl-CoA  (intracellular)
   Genes: Sinac_6120

2. (S)-hydroxyhexanoyl-CoA:NAD+ oxidoreductase, EC 1.1.1.211, 1.1.1.35
   H(+) + NADH(2-) + 3-oxohexanoyl-CoA <=> (S)-3-hydroxyhexanoyl-CoA + NAD(+)  (intracellular)
   Genes: Sinac_3405

3. (S)-Hydroxyhexanoyl-CoA hydro-lyase, EC 4.2.1.-, 4.2.1.17, 4.2.1.74
   H2O + trans-hex-2-enoyl-CoA <=> (S)-3-hydroxyhexanoyl-CoA  (intracellular)
   Genes: Sinac_3405

4. (S)-hydroxyoctanoyl-CoA:NAD+ oxidoreductase, EC 1.1.1.211, 1.1.1.35
   H(+) + NADH(2-) + 3-oxooctanoyl-CoA <=> (S)-3-hydroxyoctanoyl-CoA + NAD(+)  (intracellular)
   Genes: Sinac_3405

5. (S)-Hydroxyoctanoyl-CoA hydro-lyase, EC 4.2.1.17, 4.2.1.74
   H2O + trans-oct-2-enoyl-CoA <=> (S)-3-hydroxyoctanoyl-CoA  (intracellular)
   Genes: Sinac_3405

6. (S)-hydroxydecanoyl-CoA:NAD+ oxidoreductase, EC 1.1.1.211, 1.1.1.35
   H(+) + NADH(2-) + 3-oxodecanoyl-CoA <=> (S)-3-hydroxydecanoyl-CoA + NAD(+)  (intracellular)
   Genes: Sinac_3405

7. (S)-Hydroxydecanoyl-CoA hydro-lyase, EC 4.2.1.17, 4.2.1.74
   H2O + trans-dec-2-enoyl-CoA <=> (S)-3-hydroxydecanoyl-CoA  (intracellular)
   Genes: Sinac_3405

8. (S)-3-hydroxydodecanoyl-CoA:NAD+ oxidoreductase, EC 1.1.1.211, 1.1.1.35
   H(+) + NADH(2-) + 3-oxolauroyl-CoA <=> (S)-3-hydroxylauroyl-CoA + NAD(+)  (intracellular)
   Genes: Sinac_3405

9. (S)-3-Hydroxydodecanoyl-CoA hydro-lyase, EC 4.2.1.17, 4.2.1.74
   H2O + trans-dodec-2-enoyl-CoA(4-) <=> (S)-3-hydroxylauroyl-CoA  (intracellular)
   Genes: Sinac_3405

10. (S)-3-Hydroxytetradecanoyl-CoA:NAD+ oxidoreductase, EC 1.1.1.211, 1.1.1.35
   H(+) + NADH(2-) + 3-oxotetradecanoyl-CoA <=> (S)-3-hydroxytetradecanoyl-CoA + NAD(+)  (intracellular)
   Genes: Sinac_3405

11. (S)-3-Hydroxytetradecanoyl-CoA hydro-lyase, EC 4.2.1.17, 4.2.1.74
   H2O + trans-tetradec-2-enoyl-CoA <=> (S)-3-hydroxytetradecanoyl-CoA  (intracellular)
   Genes: Sinac_3405

12. (S)-3-Hydroxyhexadecanoyl-CoA:NAD+ oxidoreductase, EC 1.1.1.211, 1.1.1.35
   H(+) + NADH(2-) + 3-oxopalmitoyl-CoA(4-) <=> NAD(+) + (S)-3-hydroxypalmitoyl-CoA  (intracellular)
   Genes: Sinac_3405

13. (S)-3-Hydroxyhexadecanoyl-CoA hydro-lyase, EC 4.2.1.17, 4.2.1.74
   H2O + (E)-hexadec-2-enoyl-CoA <=> (S)-3-hydroxypalmitoyl-CoA  (intracellular)
   Genes: Sinac_3405

14. Palmitoyl-CoA hydrolase, EC 3.1.2.2, 3.1.2.22
   H2O + palmitoyl-CoA <=> H(+) + palmitate + CoA  (intracellular)
   Genes: Sinac_2789 or Sinac_6344

Genes: Sinac_6120, Sinac_3405, Sinac_2789, Sinac_6344

Subsystem: Fatty acid elongation